One subsystem of Path2Models BMID000000141259, a genome-scale metabolic model of Alicycliphilus denitrificans (strain DSM 14773 / CIP 107495 / K601): 56 reactions and 77 genes.
The model assigns no subsystems; reactions are grouped by the KEGG pathway of their KEGG reaction, so a group may be only a fragment of its pathway. Arrows are two-way because the pipeline did not curate directions.

1. L-Glutamate:ammonia ligase (ADP-forming), EC 6.3.1.2
   H(+) + L-glutamine zwitterion + ADP + phosphate <-> NH4(+) + ATP + L-glutamate  (intracellular)
   Genes: Alide2_1430 or Alide2_2078 or MetaCyc_GHU6_1447_MONOMER
   KEGG R00253

2. L-glutamate:NAD+ oxidoreductase (deaminating), EC 1.4.1.2, 1.4.1.3, 1.4.1.4
   H2O + NAD(+) + L-glutamate <-> H(+) + NADH(2-) + NH4(+) + 2-oxoglutarate  (intracellular)
   Genes: Alide2_0190 or Alide2_4027 or Alide2_0810 or Alide2_0811 or Alide2_3161
   KEGG R00243

3. L-Glutamate:NADP+ oxidoreductase (deaminating), EC 1.4.1.13, 1.4.1.2, 1.4.1.3, 1.4.1.4
   H2O + NADP(+) + L-glutamate <-> H(+) + NH4(+) + 2-oxoglutarate + NADPH  (intracellular)
   Genes: Alide2_0190 or Alide2_4027 or Alide2_0810 or Alide2_0811 or Alide2_3161 or MetaCyc_GHU6_190_MONOMER or MetaCyc_GHU6_4078_MONOMER
   KEGG R00248

4. N2-Acetyl-L-ornithine:2-oxoglutarate aminotransferase, EC 2.6.1.11
   2-oxoglutarate + N(2)-acetyl-L-ornithine zwitterion <-> 2-acetamido-5-oxopentanoate + L-glutamate  (intracellular)
   Genes: Alide2_3539 or MetaCyc_GHU6_3585_MONOMER
   KEGG R02283

5. N-acetyl-L-glutamate-5-semialdehyde:NADP+ 5-oxidoreductase (phosphrylating), EC 1.2.1.38
   H(+) + N-acetyl-L-gamma-glutamyl phosphate(3-) + NADPH <-> 2-acetamido-5-oxopentanoate + NADP(+) + phosphate  (intracellular)
   Genes: Alide2_4607 or MetaCyc_GHU6_4669_MONOMER
   KEGG R03443

6. (S)-1-pyrroline-5-carboxylate:NADP+ oxidoreductase, EC 1.5.1.12
   2 H2O + (S)-1-pyrroline-5-carboxylate + NADP(+) <-> H(+) + NADPH + L-glutamate  (intracellular)
   Genes: Alide2_3117 or MetaCyc_GHU6_3152_MONOMER
   KEGG R00708

7. L-Glutamine amidohydrolase, EC 1.4.1.13, 1.4.7.1, 3.5.1.2, 3.5.1.38, 4.3.3.6, 6.3.5.4, 6.3.5.5
   H2O + L-glutamine zwitterion <-> NH4(+) + L-glutamate  (intracellular)
   Genes: Alide2_2078 or Alide2_1430 or MetaCyc_GHU6_703_MONOMER or MetaCyc_GHU6_815_MONOMER or MetaCyc_GHU6_2103_MONOMER or MetaCyc_GHU6_2714_MONOMER
   KEGG R00256

8. (S)-1-pyrroline-5-carboxylate:NAD+ oxidoreductase, EC 1.5.1.-, 1.5.1.12
   2 H2O + (S)-1-pyrroline-5-carboxylate + NAD(+) <-> H(+) + NADH(2-) + L-glutamate  (intracellular)
   Genes: Alide2_3117
   KEGG R00707

9. acetyl-CoA:L-glutamate N-acetyltransferase, EC 2.1.4.1, 2.3.1.1
   H(+) + CoA + N-acetyl-L-glutamate(2-) <-> acetyl-CoA(4-) + L-glutamate  (intracellular)
   Genes: Alide2_0866 or Alide2_2609 or MetaCyc_GHU6_2640_MONOMER or MetaCyc_GHU6_871_MONOMER
   KEGG R00259

10. N2-Acetyl-L-ornithine:L-glutamate N-acetyltransferase, EC 2.3.1.35
   L-ornithinium(1+) + N-acetyl-L-glutamate(2-) <-> N(2)-acetyl-L-ornithine zwitterion + L-glutamate  (intracellular)
   Genes: Alide2_0866 or MetaCyc_GHU6_871_MONOMER
   KEGG R02282

11. N2-Acetyl-L-ornithine amidohydrolase, EC 3.5.1.14, 3.5.1.16
   H2O + N(2)-acetyl-L-ornithine zwitterion <-> L-ornithinium(1+) + acetate  (intracellular)
   Genes: Alide2_0866 or MetaCyc_GHU6_2495_MONOMER
   KEGG R00669

12. L-Arginine amidinohydrolase, EC 3.5.3.1
   H2O + L-argininium(1+) <-> L-ornithinium(1+) + urea  (intracellular)
   Genes: Alide2_0325 or MetaCyc_GHU6_325_MONOMER
   KEGG R00551

13. L-ornithine ammonia-lyase (cyclizing; L-proline-forming), EC 4.3.1.12
   L-ornithinium(1+) <-> L-proline + NH4(+)  (intracellular)
   Genes: Alide2_0653 or MetaCyc_GHU6_658_MONOMER
   KEGG R00671

14. ATP:carbamate phosphotransferase, EC 2.7.2.2
   2 H(+) + carbamoyl phosphate(2-) + ADP <-> CO(2) + NH4(+) + ATP  (intracellular)
   Genes: Alide2_3375 or MetaCyc_GHU6_3415_MONOMER
   KEGG R00150

15. S-adenosyl-L-methionine carboxy-lyase [(5-deoxy-5-adenosyl)(3-aminopropyl)methylsulfonium-forming], EC 4.1.1.50
   H(+) + S-adenosyl-L-methionine <-> CO(2) + S-adenosylmethioninaminium  (intracellular)
   Genes: Alide2_0817 or MetaCyc_GHU6_822_MONOMER
   KEGG R00178

16. S-adenosylmethioninamine:putrescine 3-aminopropyltransferase, EC 2.5.1.16
   H(+) + spermidine(3+) + 5'-S-methyl-5'-thioadenosine <-> putrescine + S-adenosylmethioninaminium  (intracellular)
   Genes: Alide2_0816 or Alide2_4686 or MetaCyc_GHU6_821_MONOMER or MetaCyc_GHU6_4748_MONOMER
   KEGG R01920

17. S-adenosylmethioninamine:spermidine 3-aminopropyltransferase, EC 2.5.1.16, 2.5.1.22
   H(+) + 5'-S-methyl-5'-thioadenosine + spermine(4+) <-> spermidine(3+) + S-adenosylmethioninaminium  (intracellular)
   Genes: Alide2_0816 or Alide2_4686
   KEGG R02869

18. L-Proline,2-oxoglutarate:oxygen oxidoreductase (4-hydroxylating), EC 1.14.11.-, 1.14.11.2, 1.14.11.29
   CO(2) + succinate(2-) + trans-4-hydroxy-L-proline zwitterion <-> L-proline + 2-oxoglutarate + dioxygen  (intracellular)
   Genes: Alide2_1249
   KEGG R01252

19. L-erythro-4-hydroxyglutamate:2-oxoglutarate aminotransferase, EC 2.6.1.1, 2.6.1.23
   2-oxoglutarate + 4-hydroxy-L-glutamate(1-) <-> L-glutamate + D-4-hydroxy-2-oxoglutarate  (intracellular)
   Genes: Alide2_3161
   KEGG R05052

20. D-4-Hydroxy-2-oxoglutarate glyoxylate-lyase, EC 4.1.1.3, 4.1.2.14, 4.1.3.16
   pyruvate + glyoxylate <-> D-4-hydroxy-2-oxoglutarate  (intracellular)
   Genes: Alide2_3009
   KEGG R00471

21. D-Aspartate:2-oxoglutarate aminotransferase, EC 2.6.1.21
   4-hydroxy-L-glutamate(1-) + oxaloacetate <-> D-4-hydroxy-2-oxoglutarate + D-aspartate(1-)  (intracellular)
   Genes: Alide2_3161
   KEGG R05053

22. L-Glutamate 5-semialdehyde:NAD+ oxidoreductase, EC 1.5.1.12
   H2O + L-glutamic 5-semialdehyde zwitterion + NAD(+) <-> 2 H(+) + NADH(2-) + L-glutamate  (intracellular)
   Genes: Alide2_3117
   KEGG R00245

23. ATP:L-glutamate 5-phosphotransferase, EC 2.7.2.11
   ATP + L-glutamate <-> L-gamma-glutamyl phosphate(2-) + ADP  (intracellular)
   Genes: Alide2_0892 or MetaCyc_GHU6_898_MONOMER
   KEGG R00239

24. L-glutamate-5-semialdehyde:NADP+ 5-oxidoreductase (phosphorylating), EC 1.2.1.41
   H(+) + L-gamma-glutamyl phosphate(2-) + NADPH <-> L-glutamic 5-semialdehyde zwitterion + NADP(+) + phosphate  (intracellular)
   Genes: Alide2_4457 or MetaCyc_GHU6_4519_MONOMER
   KEGG R03313

25. R03314
   H(+) + H2O + (S)-1-pyrroline-5-carboxylate <-> L-glutamic 5-semialdehyde zwitterion  (intracellular)
   KEGG R03314

26. L-Proline:NADP+ 5-oxidoreductase, EC 1.5.1.2
   2 H(+) + (S)-1-pyrroline-5-carboxylate + NADPH <-> L-proline + NADP(+)  (intracellular)
   Genes: Alide2_4371 or Alide2_3117 or MetaCyc_GHU6_4428_MONOMER
   KEGG R01251

27. trans-4-Hydroxy-L-proline:NADP+ 5-oxidoreductase, EC 1.5.1.12, 1.5.1.2
   H(+) + H(+) + NADPH + 1-pyrroline-3-hydroxy-5-carboxylate <-> NADP(+) + trans-4-hydroxy-L-proline zwitterion  (intracellular)
   Genes: Alide2_4371
   KEGG R03293

28. trans-4-Hydroxy-L-proline:NAD+ 5-oxidoreductase, EC 1.5.1.12, 1.5.1.2
   H(+) + H(+) + NADH(2-) + 1-pyrroline-3-hydroxy-5-carboxylate <-> NAD(+) + trans-4-hydroxy-L-proline zwitterion  (intracellular)
   Genes: Alide2_4371
   KEGG R03291

29. trans-4-Hydroxy-L-proline:(acceptor) oxidoreductase, EC 1.5.-.-, 1.5.1.12, 1.5.99.8
   H(+) + FADH2 + 1-pyrroline-3-hydroxy-5-carboxylate <-> trans-4-hydroxy-L-proline zwitterion + FAD  (intracellular)
   Genes: Alide2_4371
   KEGG R03295

30. L-Proline:NAD+ 5-oxidoreductase, EC 1.5.1.2, 1.5.99.8
   H(+) + H(+) + NADH(2-) + (S)-1-pyrroline-5-carboxylate <-> L-proline + NAD(+)  (intracellular)
   Genes: Alide2_4371 or Alide2_3117
   KEGG R01248

31. L-1-Pyrroline-3-hydroxy-5-carboxylate:NAD+ oxidoreductase, EC 1.5.1.-, 1.5.1.12
   2 H2O + NAD(+) + 1-pyrroline-3-hydroxy-5-carboxylate <-> H(+) + NADH(2-) + 4-hydroxy-L-glutamate(1-)  (intracellular)
   Genes: Alide2_3117 or MetaCyc_GHU6_3152_MONOMER
   KEGG R04444

32. L-1-Pyrroline-3-hydroxy-5-carboxylate:NADP+ oxidoreductase, EC 1.5.1.12
   2 H2O + NADP(+) + 1-pyrroline-3-hydroxy-5-carboxylate <-> H(+) + 4-hydroxy-L-glutamate(1-) + NADPH  (intracellular)
   Genes: Alide2_3117
   KEGG R04445

33. L-erythro-4-Hydroxyglutamate:NAD+ oxidoreductase, EC 1.5.1.12, 1.5.99.8
   H2O + L-4-hydroxyglutamate semialdehyde + NAD(+) <-> 2 H(+) + NADH(2-) + 4-hydroxy-L-glutamate(1-)  (intracellular)
   Genes: Alide2_3117
   KEGG R05051

34. 4-aminobutanal:NAD+ 1-oxidoreductase, EC 1.2.1.-, 1.2.1.19, 1.2.1.3
   H2O + 4-ammoniobutanal + NAD(+) <-> 2 H(+) + NADH(2-) + 4-aminobutanoate  (intracellular)
   Genes: Alide2_1328 or Alide2_1534 or Alide2_2890 or Alide2_3146 or Alide2_4466
   KEGG R02549

35. 4-Aminobutyraldehyde:NAD+ oxidoreductase, EC 1.2.1.3
   H2O + 4-ammoniobutanal + NADP(+) <-> 2 H(+) + 4-aminobutanoate + NADPH  (intracellular)
   Genes: Alide2_1328 or Alide2_1534 or Alide2_2890 or Alide2_3146 or Alide2_4466
   KEGG R01986

36. N4-Acetylaminobutanal:NAD+ oxidoreductase, EC 1.2.1.3
   2 H(+) + NADH(2-) + 4-acetamidobutanoate <-> 4-acetamidobutanal + H2O + NAD(+)  (intracellular)
   Genes: Alide2_1328 or Alide2_1534 or Alide2_2890 or Alide2_3146 or Alide2_4466 or MetaCyc_GHU6_1550_MONOMER or MetaCyc_GHU6_2922_MONOMER or MetaCyc_GHU6_3181_MONOMER or MetaCyc_GHU6_3824_MONOMER or MetaCyc_GHU6_4528_MONOMER
   KEGG R05050

37. N-succinyl-L-glutamate 5-semialdehyde:NAD+ oxidoreductase, EC 1.2.1.71
   2 H(+) + NADH(2-) + N-(3-carboxylatopropanoyl)-L-glutamate(3-) <-> N-succinyl-L-glutamic 5-semialdehyde(2-) + H2O + NAD(+)  (intracellular)
   Genes: MetaCyc_GHU6_1550_MONOMER or MetaCyc_GHU6_2922_MONOMER or MetaCyc_GHU6_3181_MONOMER or MetaCyc_GHU6_3824_MONOMER or MetaCyc_GHU6_4528_MONOMER
   KEGG R05049

38. N2-succinyl-L-ornithine:2-oxoglutarate 5-aminotransferase, EC 2.6.1.81
   N(2)-succinyl-L-ornithinate(1-) + 2-oxoglutarate <-> N-succinyl-L-glutamic 5-semialdehyde(2-) + L-glutamate  (intracellular)
   Genes: MetaCyc_GHU6_3585_MONOMER
   KEGG R04217

39. N-succinyl-L-glutamate amidohydrolase, EC 3.5.1.96
   succinate(2-) + L-glutamate <-> N-(3-carboxylatopropanoyl)-L-glutamate(3-) + H2O  (intracellular)
   Genes: MetaCyc_GHU6_4684_MONOMER
   KEGG R00411

40. L-proline:(acceptor) oxidoreductase, EC 1.5.99.8
   H(+) + AH2 + (S)-1-pyrroline-5-carboxylate <-> L-proline + an oxidized electron acceptor  (intracellular)
   Genes: Alide2_3117 or Alide2_4371
   KEGG R01253

41. N2-(D-1,3-dicarboxypropyl)-L-arginine:NADP+ oxidoreductase (L-arginine-forming), EC 1.5.1.19
   H2O + D-nopalinate(1-) + NADP(+) <-> H(+) + 2-oxoglutarate + NADPH + L-argininium(1+)  (intracellular)
   Genes: MetaCyc_GHU6_4613_MONOMER
   KEGG R00563

42. 2-(Nomega-L-arginino)succinate arginine-lyase (fumarate-forming), EC 4.3.2.1
   L-argininium(1+) + fumarate(2-) <-> (N(omega)-L-arginino)succinate(1-)  (intracellular)
   Genes: Alide2_1224 or MetaCyc_GHU6_1236_MONOMER
   KEGG R01086

43. L-Citrulline:L-aspartate ligase (AMP-forming), EC 6.3.4.5
   H(+) + diphosphate(3-) + AMP + (N(omega)-L-arginino)succinate(1-) <-> L-citrulline zwitterion + ATP + L-aspartate(1-)  (intracellular)
   Genes: Alide2_3420 or MetaCyc_GHU6_3463_MONOMER
   KEGG R01954

44. Carbamoyl-phosphate:L-ornithine carbamoyltransferase, EC 2.1.3.3
   H(+) + L-citrulline zwitterion + phosphate <-> L-ornithinium(1+) + carbamoyl phosphate(2-)  (intracellular)
   Genes: MetaCyc_GHU6_3586_MONOMER
   KEGG R01398

45. Carbon-dioxide:ammonia ligase (ADP-forming,carbamate-phosphorylating), EC 6.3.4.16
   3 H(+) + carbamoyl phosphate(2-) + 2 ADP + phosphate <-> CO(2) + NH4(+) + H2O + 2 ATP  (intracellular)
   Genes: Alide2_3375 or MetaCyc_GHU6_2713_MONOMER
   KEGG R00149

46. L-arginine carboxy-lyase (agmatine-forming), EC 4.1.1.19
   H(+) + L-argininium(1+) <-> CO(2) + agmatinium(2+)  (intracellular)
   Genes: Alide2_3043
   KEGG R00566

47. urea-1-carboxylate amidohydrolase, EC 3.5.1.54
   3 H(+) + urea-1-carboxylate + H2O <-> 2 CO(2) + 2 NH4(+)  (intracellular)
   KEGG R00005

48. N2-succinyl-L-arginine iminohydrolase (decarboxylating), EC 2.6.1.69, 3.5.3.23
   2 H(+) + N(2)-(3-carboxylatopropionyl)-L-arginine(1-) + 2 H2O <-> N(2)-succinyl-L-ornithinate(1-) + CO(2) + 2 NH4(+)  (intracellular)
   KEGG R04189

49. 4-Guanidinobutanamide amidohydrolase, EC 3.5.1.4
   H2O + 4-guanidiniumylbutanamide(1+) <-> 4-guanidinobutanoic acid zwitterion + NH4(+)  (intracellular)
   Genes: Alide2_1208 or MetaCyc_GHU6_242_MONOMER or MetaCyc_GHU6_942_MONOMER or MetaCyc_GHU6_1220_MONOMER or MetaCyc_GHU6_2322_MONOMER or MetaCyc_GHU6_3516_MONOMER or MetaCyc_GHU6_319_MONOMER
   KEGG R03180

50. N-(omega)-Hydroxyarginine,NADPH:oxygen oxidoreductase (nitric-oxide-forming), EC 1.14.13.165, 1.14.13.39
   H(+) + 2 H2O + 2 L-citrulline zwitterion + 2 nitric oxide + NADP(+) <-> 2 H(+) + 2 N(omega)-hydroxyarginine + 2 dioxygen + NADPH  (intracellular)
   Genes: MetaCyc_GHU6_3277_MONOMER
   KEGG R00111

51. L-Arginine,NADPH:oxygen oxidoreductase (N-(omega)-hydroxyarginine-forming), EC 1.14.13.165, 1.14.13.39
   H(+) + dioxygen + NADPH + L-argininium(1+) <-> H(+) + N(omega)-hydroxyarginine + H2O + NADP(+)  (intracellular)
   Genes: MetaCyc_GHU6_3277_MONOMER
   KEGG R00558

52. L-Arginine,NADPH:oxygen oxidoreductase (nitric-oxide-forming), EC 1.14.13.165, 1.14.13.39
   4 H2O + 2 L-citrulline zwitterion + 2 nitric oxide + 3 NADP(+) <-> H(+) + 4 dioxygen + 3 NADPH + 2 L-argininium(1+)  (intracellular)
   Genes: MetaCyc_GHU6_3277_MONOMER
   KEGG R00557

53. Creatine amidinohydrolase, EC 3.5.3.3
   H2O + creatine zwitterion <-> urea + sarcosine  (intracellular)
   KEGG R01566

54. ATP:N-acetyl-L-glutamate 5-phosphotransferase, EC 2.7.2.8
   ATP + N-acetyl-L-glutamate(2-) <-> N-acetyl-L-gamma-glutamyl phosphate(3-) + ADP  (intracellular)
   Genes: Alide2_0632 or MetaCyc_GHU6_637_MONOMER
   KEGG R02649

55. N-Methylimidazolidine-2,4-dione amidohydrolase (ATP-hydrolysing), EC 3.5.2.14
   2 H(+) + N-carbamoylsarcosinate + ADP + phosphate <-> N-methylhydantoin + 2 H2O + ATP  (intracellular)
   Genes: Alide2_3424
   KEGG R03187

56. Creatinine amidohydrolase, EC 3.5.2.10
   creatinine + H2O <-> creatine zwitterion  (intracellular)
   Genes: Alide2_4251 or MetaCyc_GHU6_4308_MONOMER
   KEGG R01884

Subsystem: Arginine and proline metabolism